Arginine and proline metabolism in Methanohalobium evestigatum (strain DSM 3721 / OCM 161 / Z-7303)
Subsystem of Path2Models BMID000000140336, a genome-scale metabolic model of Methanohalobium evestigatum (strain DSM 3721 / OCM 161 / Z-7303). It holds 34 reactions and 44 genes.
The model assigns no subsystems; reactions are grouped by the KEGG pathway of their KEGG reaction, so a group may be only a fragment of its pathway. Arrows are two-way because the pipeline did not curate directions.

1. L-Glutamate:ammonia ligase (ADP-forming) (MNXR32767_i), EC 6.3.1.2
   H(+) + L-glutamine zwitterion + ADP + phosphate <=> NH4(+) + ATP + L-glutamate  (intracellular)
   Genes: glnA or MetaCyc_GHG3_1532_MONOMER

2. acetyl-CoA:L-glutamate N-acetyltransferase (MNXR30582_i), EC 2.1.4.1, 2.3.1.1
   H(+) + CoA + N-acetyl-L-glutamate(2-) <=> acetyl-CoA(4-) + L-glutamate  (intracellular)
   Genes: METEV_RS00665 or argJ or METEV_RS07300 or MetaCyc_GHG3_835_MONOMER

3. N2-Acetyl-L-ornithine:2-oxoglutarate aminotransferase (MNXR30610_i), EC 2.6.1.11
   2-oxoglutarate + N(2)-acetyl-L-ornithine zwitterion <=> 2-acetamido-5-oxopentanoate + L-glutamate  (intracellular)
   Genes: METEV_RS10385 or MetaCyc_GHG3_2127_MONOMER

4. N-acetyl-L-glutamate-5-semialdehyde:NADP+ 5-oxidoreductase (phosphrylating) (MNXR571_i), EC 1.2.1.38
   H(+) + N-acetyl-L-gamma-glutamyl phosphate(3-) + NADPH <=> 2-acetamido-5-oxopentanoate + NADP(+) + phosphate  (intracellular)
   Genes: argC or MetaCyc_GHG3_833_MONOMER

5. L-Proline:NADP+ 5-oxidoreductase (MNXR55820_i), EC 1.5.1.2
   2 H(+) + (S)-1-pyrroline-5-carboxylate + NADPH <=> L-proline + NADP(+)  (intracellular)
   Genes: proC or MetaCyc_GHG3_126_MONOMER

6. trans-4-Hydroxy-L-proline:NADP+ 5-oxidoreductase (MNXR3012_i), EC 1.5.1.12, 1.5.1.2
   H(+) + H(+) + NADPH + 1-pyrroline-3-hydroxy-5-carboxylate <=> NADP(+) + trans-4-hydroxy-L-proline zwitterion  (intracellular)
   Genes: proC

7. trans-4-Hydroxy-L-proline:NAD+ 5-oxidoreductase (MNXR3011_i), EC 1.5.1.12, 1.5.1.2
   H(+) + H(+) + NADH(2-) + 1-pyrroline-3-hydroxy-5-carboxylate <=> NAD(+) + trans-4-hydroxy-L-proline zwitterion  (intracellular)
   Genes: proC

8. trans-4-Hydroxy-L-proline:(acceptor) oxidoreductase (MNXR59472_i), EC 1.5.-.-, 1.5.1.12, 1.5.99.8
   H(+) + FADH2 + 1-pyrroline-3-hydroxy-5-carboxylate <=> trans-4-hydroxy-L-proline zwitterion + FAD  (intracellular)
   Genes: proC

9. L-Proline:NAD+ 5-oxidoreductase (MNXR4062_i), EC 1.5.1.2, 1.5.99.8
   H(+) + H(+) + NADH(2-) + (S)-1-pyrroline-5-carboxylate <=> L-proline + NAD(+)  (intracellular)
   Genes: proC

10. L-glutamate:NAD+ oxidoreductase (deaminating) (MNXR32818_i), EC 1.4.1.2, 1.4.1.3, 1.4.1.4
   H2O + NAD(+) + L-glutamate <=> H(+) + NADH(2-) + NH4(+) + 2-oxoglutarate  (intracellular)
   Genes: METEV_RS05250 or METEV_RS08890

11. L-erythro-4-hydroxyglutamate:2-oxoglutarate aminotransferase (MNXR59766_i), EC 2.6.1.1, 2.6.1.23
   2-oxoglutarate + 4-hydroxy-L-glutamate(1-) <=> L-glutamate + D-4-hydroxy-2-oxoglutarate  (intracellular)
   Genes: METEV_RS05250 or METEV_RS08890

12. D-Aspartate:2-oxoglutarate aminotransferase (MNXR59767_i), EC 2.6.1.21
   4-hydroxy-L-glutamate(1-) + oxaloacetate <=> D-4-hydroxy-2-oxoglutarate + D-aspartate(1-)  (intracellular)
   Genes: METEV_RS05250 or METEV_RS08890

13. N2-Acetyl-L-ornithine:L-glutamate N-acetyltransferase (MNXR33559_i), EC 2.3.1.35
   L-ornithinium(1+) + N-acetyl-L-glutamate(2-) <=> N(2)-acetyl-L-ornithine zwitterion + L-glutamate  (intracellular)
   Genes: argJ or MetaCyc_GHG3_835_MONOMER

14. N2-Acetyl-L-ornithine amidohydrolase (MNXR437_i), EC 3.5.1.14, 3.5.1.16
   H2O + N(2)-acetyl-L-ornithine zwitterion <=> L-ornithinium(1+) + acetate  (intracellular)
   Genes: argJ

15. Carbamoyl-phosphate:L-ornithine carbamoyltransferase (MNXR3940_i), EC 2.1.3.3
   H(+) + L-citrulline zwitterion + phosphate <=> L-ornithinium(1+) + carbamoyl phosphate(2-)  (intracellular)
   Genes: argF or MetaCyc_GHG3_901_MONOMER

16. L-ornithine ammonia-lyase (cyclizing; L-proline-forming) (MNXR3985_i), EC 4.3.1.12
   L-ornithinium(1+) <=> L-proline + NH4(+)  (intracellular)
   Genes: ala or MetaCyc_GHG3_303_MONOMER

17. L-Glutamine amidohydrolase (MNXR32746_i), EC 1.4.1.13, 1.4.7.1, 3.5.1.2, 3.5.1.38, 4.3.3.6, 6.3.5.4, 6.3.5.5
   H2O + L-glutamine zwitterion <=> NH4(+) + L-glutamate  (intracellular)
   Genes: glnA or MetaCyc_GHG3_1477_MONOMER or MetaCyc_GHG3_1478_MONOMER or MetaCyc_GHG3_1545_MONOMER or MetaCyc_GHG3_1573_MONOMER or MetaCyc_GHG3_1511_MONOMER

18. ATP:L-glutamate 5-phosphotransferase (MNXR32778_i), EC 2.7.2.11
   ATP + L-glutamate <=> L-gamma-glutamyl phosphate(2-) + ADP  (intracellular)
   Genes: proB or MetaCyc_GHG3_260_MONOMER or MetaCyc_GHG3_331_MONOMER or MetaCyc_GHG3_884_MONOMER

19. L-glutamate-5-semialdehyde:NADP+ 5-oxidoreductase (phosphorylating) (MNXR2454_i), EC 1.2.1.41
   H(+) + L-gamma-glutamyl phosphate(2-) + NADPH <=> L-glutamic 5-semialdehyde zwitterion + NADP(+) + phosphate  (intracellular)
   Genes: METEV_RS04265 or MetaCyc_GHG3_883_MONOMER

20. R03314 (MNXR2453_i)
   H(+) + H2O + (S)-1-pyrroline-5-carboxylate <=> L-glutamic 5-semialdehyde zwitterion  (intracellular)

21. L-Glutamate:NADP+ oxidoreductase (deaminating) (MNXR33333_i), EC 1.4.1.13, 1.4.1.2, 1.4.1.3, 1.4.1.4
   H2O + NADP(+) + L-glutamate <=> H(+) + NH4(+) + 2-oxoglutarate + NADPH  (intracellular)
   Genes: METEV_RS05250 or METEV_RS08890 or MetaCyc_GHG3_1511_MONOMER

22. Carbon-dioxide:ammonia ligase (ADP-forming,carbamate-phosphorylating) (MNXR6370_i), EC 6.3.4.16
   3 H(+) + carbamoyl phosphate(2-) + 2 ADP + phosphate <=> CO(2) + NH4(+) + H2O + 2 ATP  (intracellular)
   Genes: MetaCyc_GHG3_1477_MONOMER or MetaCyc_GHG3_1478_MONOMER

23. L-arginine carboxy-lyase (agmatine-forming) (MNXR778_i), EC 4.1.1.19
   H(+) + L-argininium(1+) <=> CO(2) + agmatinium(2+)  (intracellular)
   Genes: METEV_RS09710 or MetaCyc_GHG3_1990_MONOMER

24. Agmatine amidinohydrolase (MNXR558_i), EC 3.5.3.11
   H2O + agmatinium(2+) <=> urea + putrescine  (intracellular)
   Genes: speB or MetaCyc_GHG3_1852_MONOMER

25. ATP:carbamate phosphotransferase (MNXR1064_i), EC 2.7.2.2
   2 H(+) + carbamoyl phosphate(2-) + ADP <=> CO(2) + NH4(+) + ATP  (intracellular)

26. N-(omega)-Hydroxyarginine,NADPH:oxygen oxidoreductase (nitric-oxide-forming) (MNXR55775_i), EC 1.14.13.165, 1.14.13.39
   H(+) + 2 H2O + 2 L-citrulline zwitterion + 2 nitric oxide + NADP(+) <=> 2 H(+) + 2 N(omega)-hydroxyarginine + 2 dioxygen + NADPH  (intracellular)
   Genes: MetaCyc_GHG3_1030_MONOMER or MetaCyc_GHG3_1679_MONOMER or MetaCyc_GHG3_2208_MONOMER

27. L-Arginine,NADPH:oxygen oxidoreductase (N-(omega)-hydroxyarginine-forming) (MNXR55774_i), EC 1.14.13.165, 1.14.13.39
   H(+) + dioxygen + NADPH + L-argininium(1+) <=> H(+) + N(omega)-hydroxyarginine + H2O + NADP(+)  (intracellular)
   Genes: MetaCyc_GHG3_1030_MONOMER or MetaCyc_GHG3_1679_MONOMER or MetaCyc_GHG3_2208_MONOMER

28. L-Arginine,NADPH:oxygen oxidoreductase (nitric-oxide-forming) (MNXR7577_i), EC 1.14.13.165, 1.14.13.39
   4 H2O + 2 L-citrulline zwitterion + 2 nitric oxide + 3 NADP(+) <=> H(+) + 4 dioxygen + 3 NADPH + 2 L-argininium(1+)  (intracellular)
   Genes: MetaCyc_GHG3_1030_MONOMER or MetaCyc_GHG3_1679_MONOMER or MetaCyc_GHG3_2208_MONOMER

29. 2-(Nomega-L-arginino)succinate arginine-lyase (fumarate-forming) (MNXR782_i), EC 4.3.2.1
   L-argininium(1+) + fumarate(2-) <=> (N(omega)-L-arginino)succinate(1-)  (intracellular)
   Genes: argH or MetaCyc_GHG3_1623_MONOMER

30. L-Citrulline:L-aspartate ligase (AMP-forming) (MNXR783_i), EC 6.3.4.5
   H(+) + diphosphate(3-) + AMP + (N(omega)-L-arginino)succinate(1-) <=> L-citrulline zwitterion + ATP + L-aspartate(1-)  (intracellular)
   Genes: METEV_RS07210 or MetaCyc_GHG3_1479_MONOMER

31. L-proline:(acceptor) oxidoreductase (MNXR56693_i), EC 1.5.99.8
   H(+) + AH2 + (S)-1-pyrroline-5-carboxylate <=> L-proline + an oxidized electron acceptor  (intracellular)
   Genes: proC

32. N4-Acetylaminobutanal:NAD+ oxidoreductase (MNXR3689_i), EC 1.2.1.3
   2 H(+) + NADH(2-) + 4-acetamidobutanoate <=> 4-acetamidobutanal + H2O + NAD(+)  (intracellular)
   Genes: MetaCyc_GHG3_2290_MONOMER or MetaCyc_GHG3_2292_MONOMER

33. N-succinyl-L-glutamate 5-semialdehyde:NAD+ oxidoreductase (MNXR4831_i), EC 1.2.1.71
   2 H(+) + NADH(2-) + N-(3-carboxylatopropanoyl)-L-glutamate(3-) <=> N-succinyl-L-glutamic 5-semialdehyde(2-) + H2O + NAD(+)  (intracellular)
   Genes: MetaCyc_GHG3_2290_MONOMER or MetaCyc_GHG3_2292_MONOMER

34. ATP:N-acetyl-L-glutamate 5-phosphotransferase (MNXR382_i), EC 2.7.2.8
   ATP + N-acetyl-L-glutamate(2-) <=> N-acetyl-L-gamma-glutamyl phosphate(3-) + ADP  (intracellular)
   Genes: argB or MetaCyc_GHG3_1578_MONOMER

Genes: METEV_RS07210, MetaCyc_GHG3_1479_MONOMER, argH, MetaCyc_GHG3_1623_MONOMER, glnA, MetaCyc_GHG3_1532_MONOMER, argF, MetaCyc_GHG3_901_MONOMER, METEV_RS00665, argJ, METEV_RS07300, MetaCyc_GHG3_835_MONOMER, argB, MetaCyc_GHG3_1578_MONOMER, argC, MetaCyc_GHG3_833_MONOMER, METEV_RS10385, MetaCyc_GHG3_2127_MONOMER, proC, MetaCyc_GHG3_126_MONOMER, METEV_RS05250, METEV_RS08890, METEV_RS09710, MetaCyc_GHG3_1990_MONOMER, speB, MetaCyc_GHG3_1852_MONOMER, proB, MetaCyc_GHG3_260_MONOMER, MetaCyc_GHG3_331_MONOMER, MetaCyc_GHG3_884_MONOMER, METEV_RS04265, MetaCyc_GHG3_883_MONOMER, ala, MetaCyc_GHG3_303_MONOMER, MetaCyc_GHG3_1477_MONOMER, MetaCyc_GHG3_1478_MONOMER, MetaCyc_GHG3_1545_MONOMER, MetaCyc_GHG3_1573_MONOMER, MetaCyc_GHG3_1511_MONOMER, MetaCyc_GHG3_1030_MONOMER, MetaCyc_GHG3_1679_MONOMER, MetaCyc_GHG3_2208_MONOMER, MetaCyc_GHG3_2290_MONOMER, MetaCyc_GHG3_2292_MONOMER